817.86 (emmamglass/PATHGENN): Toluene degradation
Organism: Bacteroides fragilis
6 reactions and 5 genes.
The model file names no subsystems; reactions are grouped by the subsystem or pathway that their identifiers have in BiGG, VMH, KEGG or MetaCyc, so a group may be only a fragment of its pathway.
Identifiers like llu:AKJ09_01258 are KEGG genes, often of other species, which seem to stand in for this genome's matching genes.

1. Dienelactone Hydrolase, EC 3.1.1.45
   2-Chloro-5-methyl-cis-dienelactone + H2O ⇌ 2-Chloro-5-methylmaleylacetate + H+  (cytosol)
   Genes: llu:AKJ09_01258 or lgl:AO203_08880 or thc:TCCBUS3UF1_17280

2. Dienelactone Hydrolase, EC 3.1.1.45
   3-Chloro-2-methylmaleylacetate + H+ → 3-Chloro-2-methyldienelactone + H2O  (cytosol)
   Genes: llu:AKJ09_01258 or lgl:AO203_08880 or thc:TCCBUS3UF1_17280

3. 4-Methylmuconolactone lyase (decyclizing), EC 5.5.1.1, 5.5.1.7
   4-Methylmuconolactone → H+ + 3-Methyl-cis,cis-muconate  (cytosol)
   Genes: psuu:Psuf_018500

4. muconate cycloisomerase, EC 5.5.1.1
   3-Methyl-cis,cis-muconate + H+ ⇌ 3-Methylmuconolactone  (cytosol)
   Genes: psuu:Psuf_018500

5. Toluene,NADPH:oxogen oxidoreductase (2-hydroxylating), EC 1.14.13.7
   Toluol + NADPH + O2 + H+ → o-Cresol + H2O + NADP  (cytosol)
   Genes: aber:BSR55_16110

6. o-Cresol,NADPH:oxogen oxidoreductase (2-hydroxylating), EC 1.14.13.7
   NADPH + O2 + H+ + o-Cresol → 3-Methylcatechol + H2O + NADP  (cytosol)
   Genes: aber:BSR55_16110

Genes: llu:AKJ09_01258, lgl:AO203_08880, thc:TCCBUS3UF1_17280, psuu:Psuf_018500, aber:BSR55_16110